Retinol metabolism in Amycolatopsis mediterranei S699
Subsystem of Path2Models BMID000000142473, a genome-scale metabolic model of Amycolatopsis mediterranei S699. It holds 2 reactions and 2 genes.
The model assigns no subsystems; reactions are grouped by the KEGG pathway of their KEGG reaction, so a group may be only a fragment of its pathway. Arrows are two-way because the pipeline did not curate directions.

1. retinol:NAD+ oxidoreductase (MNXR4592_i), EC 1.1.1.1, 1.1.1.105
   H(+) + NADH(2-) + retinal ⇌ all-trans-retinol + NAD(+)  (intracellular)
   Genes: AMES_3411 or AMES_4278
   KEGG R02124

2. retinol: NADP+ oxidoreductase (MNXR4593_i), EC 1.1.1.-, 1.1.1.105, 1.1.1.300
   H(+) + retinal + NADPH ⇌ all-trans-retinol + NADP(+)  (intracellular)
   Genes: AMES_3411 or AMES_4278
   KEGG R08379

Genes: AMES_3411, AMES_4278